One subsystem of AGORA 1.03 Parabacteroides distasonis ATCC 8503, a genome-scale metabolic model of Parabacteroides distasonis ATCC 8503: 196 reactions and 22 genes (part 1 of 2).

- 1,2-Dianteisoheptadecanoyl-sn-glycerol + UDPglucose <=> H+ + Monoglucosyl-1,2 dianteisoheptadecanoylglycerol + UDP in the cytosol. anteisoheptadecanoyl-UDP-glucosyltransferase (monoglucosyl), encoded by 435591.18.peg.1875.
- Monoglucosyl-1,2 dianteisoheptadecanoylglycerol + UDPglucose <=> Diglucosyl-1,2 dianteisoheptadecanoylglycerol + H+ + UDP in the cytosol. anteisoheptadecanoyl-UDP-glucosyltransferase (diglucosyl), encoded by 435591.18.peg.1875.
- 14-methyl-hexa-decanoyl-ACP + CoA <=> acyl carrier protein + fa12coa,Anteiso-C17:0 CoA Anteisoheptadecanoyl-CoA in the cytosol. 14-methyl-hexa-decanoyl-ACP[acyl-carrier-protein] transferase, encoded by 435591.18.peg.1801.
- 2-methylbutanoyl-CoA(4-) + acyl carrier protein <=> 2-methylbutanoyl-ACP,2-methylbutyryl-ACP + CoA in the cytosol. 2-methylbutanoyl-CoA[acyl-carrier-protein] transferase, encoded by 435591.18.peg.1801.
- 12-methyl-tetra-decanoyl-ACP + CoA <=> acyl carrier protein + fa4coa,Anteiso-C15:0 CoA Anteisopentadecanoyl-CoA in the cytosol. 12-methyl-tetra-decanoyl-ACP[acyl-carrier-protein] transferase, encoded by 435591.18.peg.1801.
- acyl carrier protein + isobutyryl-CoA(4-) <=> 2-methylpropionyl-ACP,isobutyryl-ACP + CoA in the cytosol. 2-methylpropionyl-CoA[acyl-carrier-protein] transferase, encoded by 435591.18.peg.1801.
- 14-methyl-pentadecanoyl-ACP + CoA <=> acyl carrier protein + fa6coa,Iso-C16:0 CoA Isohexadecanoyl-CoA in the cytosol. 14-methyl-pentadecanoyl-ACP[acyl-carrier-protein] transferase, encoded by 435591.18.peg.1801.
- 15-methyl-hexa-decanoyl-ACP + CoA <=> acyl carrier protein + fa11coa, Iso-C17:0 CoA Isoheptadecanoyl-CoA in the cytosol. 15-methyl-hexa-decanoyl-ACP[acyl-carrier-protein] transferase, encoded by 435591.18.peg.1801.
- 13-methyl-tetra-decanoyl-ACP + CoA <=> acyl carrier protein + fa3coa,Iso-C15:0 CoA Isopentadecanoyl-CoA in the cytosol. 13-methyl-tetra-decanoyl-ACP[acyl-carrier-protein] transferase, encoded by 435591.18.peg.1801.
- 12-methyl-tridecanoyl-ACP + CoA <=> acyl carrier protein + fa1coa,Iso-C14:0 CoA Isotetradecanoyl-CoA in the cytosol. 12-methyl-tridecanoyl-ACP[acyl-carrier-protein] transferase, encoded by 435591.18.peg.1801.
- acyl carrier protein + Isovaleryl-CoA <=> 3-methylbutanoyl-ACP,isovaleryl-ACP + CoA in the cytosol. 3-methylbutanoyl-CoA[acyl-carrier-protein] transferase, encoded by 435591.18.peg.1801.
- CoA + Palmitoyl-ACP (n-C16:0ACP) <=> acyl carrier protein + Palmitoyl-CoA (n-C16:0CoA) in the cytosol. hexadecanoyl-ACP[acyl-carrier-protein] transferase, encoded by 435591.18.peg.1801.
- CoA + Octadecanoyl-ACP (n-C18:0ACP) <=> acyl carrier protein + Stearoyl-CoA (n-C18:0CoA) in the cytosol. stearyl-ACP[acyl-carrier-protein] transferase, encoded by 435591.18.peg.1801.
- CoA + Myristoyl-ACP (n-C14:0ACP) <=> acyl carrier protein + Tetradecanoyl-CoA (n-C14:0CoA) in the cytosol. tetradecanoyl-ACP[acyl-carrier-protein] transferase, encoded by 435591.18.peg.1801.
- 1-tetradecanoyl-sn-glycerol 3-phosphate + Tetradecanoyl-CoA (n-C14:0CoA) => CoA + 1,2-ditetradecanoyl-sn-glycerol 3-phosphate in the cytosol. myristoyl-1-acylglycerol-3-phosphate O-acyltransferase, encoded by 435591.18.peg.2367.
- CTP + H+ + 1,2-ditetradecanoyl-sn-glycerol 3-phosphate => CDP-1,2-ditetradecanoylglycerol + Diphosphate in the cytosol. CDP-diacylglycerol synthetase (n-C14:0) (EC 2.7.7.41), encoded by 435591.18.peg.1886.
- CDP-1,2-ditetradecanoylglycerol + L-serine => CMP + H+ + phosphatidylserine (ditetradecanoyl, n-C14:0) in the cytosol. Phosphatidylserine syntase (n-C14:0), encoded by 435591.18.peg.2606.
- H+ + phosphatidylserine (ditetradecanoyl, n-C14:0) => CO2 + phosphatidylethanolamine (ditetradecanoyl, n-C14:0) in the cytosol. Phosphatidylserine decarboxylase (n-C14:0), encoded by 435591.18.peg.2607.
- H2O + phosphatidylethanolamine (ditetradecanoyl, n-C14:0) => 2-Acyl-sn-glycero-3-phosphoethanolamine (n-C14:0) + H+ + tetradecanoate (n-C14:0) in the cytosol. Phospholipase A1 (phosphatidylethanolamine, n-C14:0), encoded by 435591.18.peg.72.
- 2-Acyl-sn-glycero-3-phosphoethanolamine (n-C14:0) + H2O => sn-Glycero-3-phosphoethanolamine + H+ + tetradecanoate (n-C14:0) in the cytosol. Lysophospholipase L2 (2-acylglycerophosphoethanolamine, n-C14:0), encoded by 435591.18.peg.2365.
- sn-Glycero-3-phosphoethanolamine + H2O => Ethanolamine + Glycerol 3-phosphate + H+ in the cytosol. Glycerophosphodiester phosphodiesterase (Glycerophosphoethanolamine) (EC 3.1.4.2, 3.1.4.46), encoded by 435591.18.peg.399 or 435591.18.peg.4004.
- Glycerol 3-phosphate + Octadecanoyl-ACP (n-C18:0ACP) => 1-octadecanoyl-sn-glycerol 3-phosphate + acyl carrier protein in the cytosol. glycerol-3-phosphate acyltransferase (C18:0) (EC 2.3.1.15), no gene assigned.
- 1-octadecanoyl-sn-glycerol 3-phosphate + Stearoyl-CoA (n-C18:0CoA) => CoA + 1,2-dioctadecanoyl-sn-glycerol 3-phosphate in the cytosol. stearoyl-1-acylglycerol-3-phosphate O-acyltransferase, encoded by 435591.18.peg.2367.
- CTP + H+ + 1,2-dioctadecanoyl-sn-glycerol 3-phosphate => CDP-1,2-dioctadecanoylglycerol + Diphosphate in the cytosol. CDP-diacylglycerol synthetase (n-C18:0) (EC 2.7.7.41), encoded by 435591.18.peg.1886.
- CDP-1,2-dioctadecanoylglycerol + Glycerol 3-phosphate => CMP + H+ + Phosphatidylglycerophosphate (dioctadecanoyl, n-C18:0) in the cytosol. Phosphatidylglycerol synthase (n-C18:0) (EC 2.7.8.5), no gene assigned.
- H2O + Phosphatidylglycerophosphate (dioctadecanoyl, n-C18:0) => Phosphatidylglycerol (dioctadecanoyl, n-C18:0) + phosphate in the cytosol. phosphatidylglycerol phosphate phosphatase (n-C18:0) (EC 3.1.3.27), no gene assigned.
- 2 Phosphatidylglycerol (dioctadecanoyl, n-C18:0) <=> cardiolipin (tetraoctadecanoyl, n-C18:0) + Glycerol in the cytosol. stearoyl-cardiolipin synthase, encoded by 435591.18.peg.2538.
- 2 Phosphatidylglycerol (ditetradecanoyl, n-C14:0) <=> cardiolipin (tetratetradecanoyl, n-C14:0) + Glycerol in the cytosol. myristoyl-cardiolipin synthase, encoded by 435591.18.peg.2538.
- 2 Phosphatidylglycerol (dihexadecanoyl, n-C16:0) <=> cardiolipin (tetrahexadecanoyl, n-C16:0) + Glycerol in the cytosol. palmitoyl-cardiolipin synthase, encoded by 435591.18.peg.2538.
- 2 Phosphatidylglycerol (12-methyl-tetradecanoyl, anteiso-C15) <=> cardiolipin (12-methyl-tetradecanoyl, anteiso-C15) + Glycerol in the cytosol. anteisopentadecanoyl-cardiolipin synthase, encoded by 435591.18.peg.2538.
- 2 Phosphatidylglycerol (14-methyl-hexadecanoyl, anteiso-C17) <=> cardiolipin (14-methyl-hexadecanoyl, anteiso-C17) + Glycerol in the cytosol. anteisoheptadecanoyl-cardiolipin synthase, encoded by 435591.18.peg.2538.
- 2 Phosphatidylglycerol (12-methyltridecanoyl, iso-C14) <=> cardiolipin (12-methyl-tridecanoyl, iso-C14) + Glycerol in the cytosol. isotetradecanoyl-cardiolipin synthase, encoded by 435591.18.peg.2538.
- 2 Phosphatidylglycerol (13-methyltetradecanoyl, iso-C15) <=> cardiolipin (13-methyl-tetradecanoyl, iso-C15) + Glycerol in the cytosol. isopentadecanoyl-cardiolipin synthase, encoded by 435591.18.peg.2538.
- 2 Phosphatidylglycerol (14-methylpentadecanoyl, iso-C16) <=> cardiolipin (14-methyl-pentadecanoyl, iso-C16) + Glycerol in the cytosol. isohexadecanoyl-cardiolipin synthase, encoded by 435591.18.peg.2538.
- 2 Phosphatidylglycerol (15-methyl-hexadecanoyl, iso-C17) <=> cardiolipin (15-methyl-hexadecanoyl, iso-C17) + Glycerol in the cytosol. isoheptadecanoyl-cardiolipin synthase, encoded by 435591.18.peg.2538.
- ATP + Glycerol => ADP + Glycerol 3-phosphate + H+ in the cytosol. Glycerol Kinase (EC 2.7.1.30), encoded by 435591.18.peg.1851.
- fa12coa,Anteiso-C17:0 CoA Anteisoheptadecanoyl-CoA + Glycerol 3-phosphate => 1-anteisoheptadecanoyl-sn-glycerol 3-phosphate (14-methyl-hexadecanoyl, anteiso-C17) + CoA in the cytosol. anteisoheptadecanoyl-glycerol-3-phosphate O-acyltransferase, no gene assigned.
- 1-anteisoheptadecanoyl-sn-glycerol 3-phosphate (14-methyl-hexadecanoyl, anteiso-C17) + fa12coa,Anteiso-C17:0 CoA Anteisoheptadecanoyl-CoA => CoA + 1,2-dianteisoheptadecanoyl-sn-glycerol 3-phosphate (14-methyl-hexadecanoyl, anteiso-C17) in the cytosol. anteisoheptadecanoyl-1-acylglycerol-3-phosphate O-acyltransferase, encoded by 435591.18.peg.2367.
- CTP + H+ + 1,2-dianteisoheptadecanoyl-sn-glycerol 3-phosphate (14-methyl-hexadecanoyl, anteiso-C17) => CDP-1,2-dianteisoheptadecanoylglycerol (14-methyl-hexadecanoyl, anteiso-C17) + Diphosphate in the cytosol. anteisoheptadecanoyl-phosphatidate cytidylyltransferase, encoded by 435591.18.peg.1886.
- CDP-1,2-dianteisoheptadecanoylglycerol (14-methyl-hexadecanoyl, anteiso-C17) + Glycerol 3-phosphate => CMP + H+ + Phosphatidylglycerophosphate (14-methyl-hexadecanoyl, anteiso-C17) in the cytosol. anteisoheptadecanoyl-CDPdiacylglycerolsn-glycerol-3-phosphate 3-phosphatidyltransferase, no gene assigned.
- H2O + Phosphatidylglycerophosphate (14-methyl-hexadecanoyl, anteiso-C17) => Phosphatidylglycerol (14-methyl-hexadecanoyl, anteiso-C17) + phosphate in the cytosol. anteisoheptadecanoyl-Phosphatidylglycerophosphate phosphohydrolase, no gene assigned.
- CDP-1,2-dianteisoheptadecanoylglycerol (14-methyl-hexadecanoyl, anteiso-C17) + L-serine => CMP + H+ + Phosphatidylserine (14-methyl-hexadecanoyl, anteiso-C17) in the cytosol. anteisoheptadecanoyl-CDPdiacylglycerol-serine O-phosphatidyltransferase, encoded by 435591.18.peg.2606.
- H+ + Phosphatidylserine (14-methyl-hexadecanoyl, anteiso-C17) => CO2 + Phosphatidylethanolamine (14-methyl-hexadecanoyl, anteiso-C17) in the cytosol. anteisoheptadecanoyl-phosphatidylserine decarboxylase, encoded by 435591.18.peg.2607.
- Glycerol 3-phosphate + fa11coa, Iso-C17:0 CoA Isoheptadecanoyl-CoA => 1-isoheptadecanoyl-sn-glycerol 3-phosphate (15-methyl-hexadecanoyl, iso-C17) + CoA in the cytosol. isoheptadecanoyl-glycerol-3-phosphate O-acyltransferase, no gene assigned.
- 1-isoheptadecanoyl-sn-glycerol 3-phosphate (15-methyl-hexadecanoyl, iso-C17) + fa11coa, Iso-C17:0 CoA Isoheptadecanoyl-CoA => CoA + 1,2-diisoheptadecanoyl-sn-glycerol 3-phosphate (15-methyl-hexadecanoyl, iso-C17) in the cytosol. isoheptadecanoyl-1-acylglycerol-3-phosphate O-acyltransferase, encoded by 435591.18.peg.2367.
- CTP + H+ + 1,2-diisoheptadecanoyl-sn-glycerol 3-phosphate (15-methyl-hexadecanoyl, iso-C17) => CDP-1,2-diisoheptadecanoylglycerol (15-methyl-hexadecanoyl, iso-C17) + Diphosphate in the cytosol. isoheptadecanoyl-phosphatidate cytidylyltransferase, encoded by 435591.18.peg.1886.
- CDP-1,2-diisoheptadecanoylglycerol (15-methyl-hexadecanoyl, iso-C17) + Glycerol 3-phosphate => CMP + H+ + Phosphatidylglycerophosphate (15-methyl-hexadecanoyl, iso-C17) in the cytosol. isoheptadecanoyl-CDPdiacylglycerolsn-glycerol-3-phosphate 3-phosphatidyltransferase, no gene assigned.
- H2O + Phosphatidylglycerophosphate (15-methyl-hexadecanoyl, iso-C17) => Phosphatidylglycerol (15-methyl-hexadecanoyl, iso-C17) + phosphate in the cytosol. isoheptadecanoyl-Phosphatidylglycerophosphate phosphohydrolase, no gene assigned.
- CDP-1,2-diisoheptadecanoylglycerol (15-methyl-hexadecanoyl, iso-C17) + L-serine => CMP + H+ + Phosphatidylserine (15-methyl-hexadecanoyl, iso-C17) in the cytosol. isoheptadecanoyl-CDPdiacylglycerol-serine O-phosphatidyltransferase, encoded by 435591.18.peg.2606.
- H+ + Phosphatidylserine (15-methyl-hexadecanoyl, iso-C17) => CO2 + Phosphatidylethanolamine (15-methyl-hexadecanoyl, iso-C17) in the cytosol. isoheptadecanoyl-phosphatidylserine decarboxylase, encoded by 435591.18.peg.2607.
- CTP + Glycerol 3-phosphate + H+ => CDPglycerol + Diphosphate in the cytosol. glycerol-3-phosphate cytidylyltransferase (EC 2.7.7.39), encoded by 435591.18.peg.184.
- Glycerol 3-phosphate + NAD+ <=> Dihydroxyacetone phosphate + H+ + NADH in the cytosol. Glycerol-3-Phosphate Dehydrogenase (NAD) (EC 1.1.1.8, 1.1.1.94), encoded by 435591.18.peg.145.
- Dihydroxyacetone phosphate + H2O => glycerone + phosphate in the cytosol. Alkaline Phosphatase (EC 3.1.3, 3.1.3.1, 3.1.3.2), encoded by 435591.18.peg.3224 or 435591.18.peg.484 or 435591.18.peg.928 or 435591.18.peg.3226.
- ATP + glycerone => ADP + Dihydroxyacetone phosphate + H+ in the cytosol. dihydroxyacetone kinase (EC 2.7.1.29), encoded by 435591.18.peg.631 or 435591.18.peg.630.
- Glycerol 3-phosphate + NADP+ <=> Dihydroxyacetone phosphate + H+ + NADPH in the cytosol. glycerol-3-phosphate dehydrogenase (NADP) (EC 1.1.1.94), encoded by 435591.18.peg.145.
- H2O + Phosphatidylglycerol (dioctadecanoyl, n-C18:0) => 2-Acyl-sn-glycero-3-phosphoglycerol (n-C18:0) + H+ + octadecanoate (n-C18:0) in the cytosol. Phospholipase A1 (phosphatidylglycerol, n-C18:0), encoded by 435591.18.peg.72.
- 2-Acyl-sn-glycero-3-phosphoglycerol (n-C18:0) + H2O => Glycerophosphoglycerol + H+ + octadecanoate (n-C18:0) in the cytosol. Lysophospholipase L2 (2-acylglycerophosphoglycerol, n-C18:0), encoded by 435591.18.peg.2365.
- Glycerophosphoglycerol + H2O => Glycerol 3-phosphate + Glycerol + H+ in the cytosol. Glycerophosphodiester phosphodiesterase (Glycerophosphoglycerol) (EC 3.1.4.46), encoded by 435591.18.peg.399 or 435591.18.peg.4004.
- 2-Acyl-sn-glycero-3-phosphoethanolamine (n-C18:0) + H+ + octadecanoate (n-C18:0) => H2O + phosphatidylethanolamine (dioctadecanoyl, n-C18:0) in the cytosol. Phospholipase A1 (phosphatidylethanolamine, n-C18:0), reversed, encoded by 435591.18.peg.72.
- H2O + phosphatidylethanolamine (dioctadecanoyl, n-C18:0) => 1-Acyl-sn-glycero-3-phosphoethanolamine (n-C18:0) + H+ + octadecanoate (n-C18:0) in the cytosol. Phospholipase A2 (phosphatidylethanolamine, n-C18:0), encoded by 435591.18.peg.72.
- 1-Acyl-sn-glycero-3-phosphoethanolamine (n-C18:0) + H2O => sn-Glycero-3-phosphoethanolamine + H+ + octadecanoate (n-C18:0) in the cytosol. Lysophospholipase L1 (2-acylglycerophosphoethanolamine, n-C18:0), encoded by 435591.18.peg.2365.
- H2O + Phosphatidylglycerol (dioctadecanoyl, n-C18:0) => 1-Acyl-sn-glycero-3-phosphoglycerol (n-C18:0) + H+ + octadecanoate (n-C18:0) in the cytosol. Phospholipase A2 (phosphatidylglycerol, n-C18:0), encoded by 435591.18.peg.72.
- 1-Acyl-sn-glycero-3-phosphoglycerol (n-C18:0) + H2O => Glycerophosphoglycerol + H+ + octadecanoate (n-C18:0) in the cytosol. Lysophospholipase L1 (2-acylglycerophosphoglycerol, n-C18:0), encoded by 435591.18.peg.2365.
- CDP-1,2-dioctadecanoylglycerol + L-serine => CMP + H+ + phosphatidylserine (dioctadecanoyl, n-C18:0) in the cytosol. Phosphatidylserine syntase (n-C18:0) (EC 2.7.8.8), encoded by 435591.18.peg.2606.
- H+ + phosphatidylserine (dioctadecanoyl, n-C18:0) => CO2 + phosphatidylethanolamine (dioctadecanoyl, n-C18:0) in the cytosol. Phosphatidylserine decarboxylase (n-C18:0) (EC 4.1.1.65), encoded by 435591.18.peg.2607.
- H2O + 1,2-dioctadecanoyl-sn-glycerol 3-phosphate => 2-octadecanoyl-sn-glycerol 3-phosphate + octadecanoate (n-C18:0) in the cytosol. Phospholipase A1 (phosphatidate, n-C18:0), encoded by 435591.18.peg.72.
- 2-octadecanoyl-sn-glycerol 3-phosphate + H2O => Glycerol 3-phosphate + 2 H+ + octadecanoate (n-C18:0) in the cytosol. Lysophospholipase L2 (2-acylglycerophosphotidate, n-C18:0) (EC 3.1.1.5), encoded by 435591.18.peg.2365.
- H2O + 1,2-dioctadecanoyl-sn-glycerol 3-phosphate => 1-octadecanoyl-sn-glycerol 3-phosphate + H+ + octadecanoate (n-C18:0) in the cytosol. Phospholipase A2 (phosphatidate, n-C18:0), encoded by 435591.18.peg.72.
- 1-octadecanoyl-sn-glycerol 3-phosphate + Octadecanoyl-ACP (n-C18:0ACP) => acyl carrier protein + 1,2-dioctadecanoyl-sn-glycerol 3-phosphate in the cytosol. 1-octadecanoyl-sn-glycerol 3-phosphate O-acyltransferase (n-C18:0) (EC 2.3.1.51), encoded by 435591.18.peg.2367.
- 1-octadecanoyl-sn-glycerol 3-phosphate + H2O => Glycerol 3-phosphate + H+ + octadecanoate (n-C18:0) in the cytosol. Lysophospholipase L1 (2-acylglycerophosphotidate, n-C18:0), encoded by 435591.18.peg.2365.
- H2O + phosphatidylethanolamine (ditetradecanoyl, n-C14:0) => 1-Acyl-sn-glycero-3-phosphoethanolamine (n-C14:0) + H+ + tetradecanoate (n-C14:0) in the cytosol. Phospholipase A2 (phosphatidylethanolamine, n-C14:0), encoded by 435591.18.peg.72.
- 1-Acyl-sn-glycero-3-phosphoethanolamine (n-C14:0) + H2O => sn-Glycero-3-phosphoethanolamine + H+ + tetradecanoate (n-C14:0) in the cytosol. Lysophospholipase L1 (2-acylglycerophosphoethanolamine, n-C14:0), encoded by 435591.18.peg.2365.
- H2O + 1,2-ditetradecanoyl-sn-glycerol 3-phosphate => 2-tetradecanoyl-sn-glycerol 3-phosphate + tetradecanoate (n-C14:0) in the cytosol. Phospholipase A1 (phosphatidate, n-C14:0), encoded by 435591.18.peg.72.
- 2-tetradecanoyl-sn-glycerol 3-phosphate + H2O => Glycerol 3-phosphate + 2 H+ + tetradecanoate (n-C14:0) in the cytosol. Lysophospholipase L2 (2-acylglycerophosphotidate, n-C14:0) (EC 3.1.1.5), encoded by 435591.18.peg.2365.
- H2O + 1,2-ditetradecanoyl-sn-glycerol 3-phosphate => 1-tetradecanoyl-sn-glycerol 3-phosphate + H+ + tetradecanoate (n-C14:0) in the cytosol. Phospholipase A2 (phosphatidate, n-C14:0), encoded by 435591.18.peg.72.
- 1-tetradecanoyl-sn-glycerol 3-phosphate + Myristoyl-ACP (n-C14:0ACP) => acyl carrier protein + 1,2-ditetradecanoyl-sn-glycerol 3-phosphate in the cytosol. 1-tetradecanoyl-sn-glycerol 3-phosphate O-acyltransferase (n-C14:0) (EC 2.3.1.51), encoded by 435591.18.peg.2367.
- 1-tetradecanoyl-sn-glycerol 3-phosphate + H2O => Glycerol 3-phosphate + H+ + tetradecanoate (n-C14:0) in the cytosol. Lysophospholipase L1 (2-acylglycerophosphotidate, n-C14:0), encoded by 435591.18.peg.2365.
- 1-hexadecanoyl-sn-glycerol 3-phosphate + Palmitoyl-CoA (n-C16:0CoA) => CoA + 1,2-dihexadecanoyl-sn-glycerol 3-phosphate in the cytosol. palmitoyl-1-acylglycerol-3-phosphate O-acyltransferase, encoded by 435591.18.peg.2367.
- CTP + H+ + 1,2-dihexadecanoyl-sn-glycerol 3-phosphate => CDP-1,2-dihexadecanoylglycerol + Diphosphate in the cytosol. CDP-diacylglycerol synthetase (n-C16:0) (EC 2.7.7.41), encoded by 435591.18.peg.1886.
- CDP-1,2-dihexadecanoylglycerol + L-serine => CMP + H+ + phosphatidylserine (dihexadecanoyl, n-C16:0) in the cytosol. Phosphatidylserine syntase (n-C16:0) (EC 2.7.8.8), encoded by 435591.18.peg.2606.
- H+ + phosphatidylserine (dihexadecanoyl, n-C16:0) => CO2 + phosphatidylethanolamine (dihexadecanoyl, n-C16:0) in the cytosol. Phosphatidylserine decarboxylase (n-C16:0) (EC 4.1.1.65), encoded by 435591.18.peg.2607.
- H2O + phosphatidylethanolamine (dihexadecanoyl, n-C16:0) => 2-Acyl-sn-glycero-3-phosphoethanolamine (n-C16:0) + H+ + Hexadecanoate (n-C16:0) in the cytosol. Phospholipase A1 (phosphatidylethanolamine, n-C16:0) (EC 3.1.1.32), encoded by 435591.18.peg.72.
- 2-Acyl-sn-glycero-3-phosphoethanolamine (n-C16:0) + H2O => sn-Glycero-3-phosphoethanolamine + H+ + Hexadecanoate (n-C16:0) in the cytosol. Lysophospholipase L2 (2-acylglycerophosphoethanolamine, n-C16:0) (EC 3.1.1.5), encoded by 435591.18.peg.2365.
- H2O + phosphatidylethanolamine (dihexadecanoyl, n-C16:0) => 1-Acyl-sn-glycero-3-phosphoethanolamine (n-C16:0) + H+ + Hexadecanoate (n-C16:0) in the cytosol. Phospholipase A2 (phosphatidylethanolamine, n-C16:0), encoded by 435591.18.peg.72.
- 1-Acyl-sn-glycero-3-phosphoethanolamine (n-C16:0) + H2O => sn-Glycero-3-phosphoethanolamine + H+ + Hexadecanoate (n-C16:0) in the cytosol. Lysophospholipase L1 (2-acylglycerophosphoethanolamine, n-C16:0), encoded by 435591.18.peg.2365.
- H2O + 1,2-dihexadecanoyl-sn-glycerol 3-phosphate => 2-hexadecanoyl-sn-glycerol 3-phosphate + Hexadecanoate (n-C16:0) in the cytosol. Phospholipase A1 (phosphatidate, n-C16:0), encoded by 435591.18.peg.72.
- 2-hexadecanoyl-sn-glycerol 3-phosphate + H2O => Glycerol 3-phosphate + 2 H+ + Hexadecanoate (n-C16:0) in the cytosol. Lysophospholipase L2 (2-acylglycerophosphotidate, n-C16:0) (EC 3.1.1.5), encoded by 435591.18.peg.2365.
- H2O + 1,2-dihexadecanoyl-sn-glycerol 3-phosphate => 1-hexadecanoyl-sn-glycerol 3-phosphate + H+ + Hexadecanoate (n-C16:0) in the cytosol. Phospholipase A2 (phosphatidate, n-C16:0), encoded by 435591.18.peg.72.
- 1-hexadecanoyl-sn-glycerol 3-phosphate + Palmitoyl-ACP (n-C16:0ACP) => acyl carrier protein + 1,2-dihexadecanoyl-sn-glycerol 3-phosphate in the cytosol. 1-hexadecanoyl-sn-glycerol 3-phosphate O-acyltransferase (n-C16:0) (EC 2.3.1.51), encoded by 435591.18.peg.2367.
- 1-hexadecanoyl-sn-glycerol 3-phosphate + H2O => Glycerol 3-phosphate + H+ + Hexadecanoate (n-C16:0) in the cytosol. Lysophospholipase L1 (2-acylglycerophosphotidate, n-C16:0), encoded by 435591.18.peg.2365.
- 1-isotetradecanoyl-sn-glycerol 3-phosphate (12-methyl-tridecanoyl, iso-C14) + fa1coa,Iso-C14:0 CoA Isotetradecanoyl-CoA => CoA + H+ + 1,2-diisotetradecanoyl-sn-glycerol 3-phosphate (12-methyl-tridecanoyl, iso-C14) in the cytosol. isotetradecanoyl-1-acylglycerol-3-phosphate O-acyltransferase, encoded by 435591.18.peg.2367.
- CTP + H+ + 1,2-diisotetradecanoyl-sn-glycerol 3-phosphate (12-methyl-tridecanoyl, iso-C14) => CDP-1,2-diisotetradecanoylglycerol (12-methyl-tridecanoyl, iso-C14) + Diphosphate in the cytosol. isotetradecanoyl-phosphatidate cytidylyltransferase, encoded by 435591.18.peg.1886.
- CDP-1,2-diisotetradecanoylglycerol (12-methyl-tridecanoyl, iso-C14) + L-serine => CMP + H+ + Phosphatidylserine (12-methyl-tridecanoyl, iso-C14) in the cytosol. isotetradecanoyl-CDPdiacylglycerol-serine O-phosphatidyltransferase, encoded by 435591.18.peg.2606.
- H+ + Phosphatidylserine (12-methyl-tridecanoyl, iso-C14) => CO2 + Phosphatidylethanolamine (12-methyl-tridecanoyl, iso-C14) in the cytosol. isotetradecanoyl-phosphatidylserine decarboxylase, encoded by 435591.18.peg.2607.
- 1-isopentadecanoyl-sn-glycerol 3-phosphate (13-methyl-tetradecanoyl, iso-C15) + fa3coa,Iso-C15:0 CoA Isopentadecanoyl-CoA => CoA + H+ + 1,2-diisopentadecanoyl-sn-glycerol 3-phosphate (13-methyl-tetradecanoyl, iso-C15) in the cytosol. isopentadecanoyl-1-acylglycerol-3-phosphate O-acyltransferase, encoded by 435591.18.peg.2367.
- CTP + H+ + 1,2-diisopentadecanoyl-sn-glycerol 3-phosphate (13-methyl-tetradecanoyl, iso-C15) => CDP-1,2-diisopentadecanoylglycerol (13-methyl-tetradecanoyl, iso-C15) + Diphosphate in the cytosol. isopentadecanoyl-phosphatidate cytidylyltransferase, encoded by 435591.18.peg.1886.
- CDP-1,2-diisopentadecanoylglycerol (13-methyl-tetradecanoyl, iso-C15) + L-serine => CMP + H+ + Phosphatidylserine (13-methyl-tetradecanoyl, iso-C15) in the cytosol. isopentadecanoyl-CDPdiacylglycerol-serine O-phosphatidyltransferase, encoded by 435591.18.peg.2606.
- H+ + Phosphatidylserine (13-methyl-tetradecanoyl, iso-C15) => CO2 + Phosphatidylethanolamine (13-methyl-tetradecanoyl, iso-C15) in the cytosol. isopentadecanoyl-phosphatidylserine decarboxylase, encoded by 435591.18.peg.2607.

Subsystem: Glycerophospholipid metabolism